D-Glutamine and D-glutamate metabolism in Gardnerella vaginalis
Subsystem of 2702.152 (emmamglass/bacterialvaginosis_interactions), a genome-scale metabolic model of Gardnerella vaginalis. It holds 3 reactions and 4 genes.
The model file names no subsystems; reactions are grouped by the subsystem or pathway that their identifiers have in BiGG, VMH, KEGG or MetaCyc, so a group may be only a fragment of its pathway.
Gene identifiers with a prefix, such as gvg:HMPREF0421_20490, appear to be sequence matches in KEGG and can belong to other species.

- L-Glutamate ⇌ D-Glutamate in the cytosol. Glutamate Racemase (EC 5.1.1.3), encoded by gvg:HMPREF0421_20490.
- UDP-N-acetylmuramoyl-L-alanine + ATP + D-Glutamate → UDP-N-acetylmuramoyl-L-alanyl-D-glutamate + ADP + Phosphate + H+ in the cytosol. UDP-N-acetylmuramoyl-L-alanine:D-glutamate ligase(ADP-forming) (EC 6.3.2.9), encoded by teh:GKE56_06805 or gvg:HMPREF0421_20472.
- ATP + L-Alanine + UDP-MurNAc → ADP + Phosphate + H+ + UDP-N-acetylmuramoyl-L-alanine in the cytosol. UDP-N-acetylmuramate:L-alanine ligase (ADP-forming) (EC 6.3.2.8), encoded by gvg:HMPREF0421_20475.

Genes: gvg:HMPREF0421_20490, teh:GKE56_06805, gvg:HMPREF0421_20472, gvg:HMPREF0421_20475